KDO2-Lipid A biosynthesis in Helicobacter pylori 26695
Subsystem of Helicobacter_pylori_26695_SEED_model (yw595/SEED), a genome-scale metabolic model of Helicobacter pylori 26695. It holds 11 reactions and 10 genes.

1. (R)-3-Hydroxytetradecanoly-[acyl-carrier-protein]:UDP-N-acetyl- (rxn06729), EC 2.3.1.129
   UDP-N-acetylglucosamine + HMA => UDP-3-O-(beta-hydroxymyristoyl)-N-acetylglucosamine + ACP  (cytosol)
   Genes: peg.1362

2. UDP-3-O-acetylglucosamine deacetylase (rxn03146), EC 3.5.1.-
   H2O + UDP-3-O-(beta-hydroxymyristoyl)-N-acetylglucosamine <=> Acetate + UDP-3-O-(beta-hydroxymyristoyl)-D-glucosamine  (cytosol)
   Genes: peg.1039

3. UDP-3-O-(3-hydroxymyristoyl)glucosamine acyltransferase (rxn06723), EC 2.3.1.-
   UDP-3-O-(beta-hydroxymyristoyl)-D-glucosamine + HMA => H+ + UDP-2,3-bis(3-hydroxytetradecanoyl)glucosamine + ACP  (cytosol)
   Genes: peg.193

4. UDP-2,3-bis(3-hydroxytetradecanoyl)-beta-D-glucosamine:2,3-bis-(3- (rxn03159), EC 2.4.1.182
   UDP-2,3-bis(3-hydroxytetradecanoyl)glucosamine + Lipid X <=> UDP + Lipid A disaccharide  (cytosol)
   Genes: peg.858

5. ATP:2,3,2',3'-tetrakis(3-hydroxytetradecanoyl)-D-glucosaminyl-beta- (rxn03181), EC 2.7.1.130
   ATP + Lipid A disaccharide <=> ADP + Lipid IV(A)  (cytosol)
   Genes: peg.324

6. 3-deoxy-D-manno-octulosonic acid transferase (rxn03182), EC 2.-.-.-
   CMP-KDO + Lipid IV(A) <=> CMP + KDO-lipid IV(A)  (cytosol)
   Genes: peg.946

7. 3-deoxy-D-manno-octulosonic acid transferase (rxn03439), EC 2.-.-.-
   CMP-KDO + KDO-lipid IV(A) <=> CMP + kdo2-lipid iva  (cytosol)
   Genes: peg.946

8. Endotoxin Synthesis (lauroyl transferase) (rxn06865), EC 2.3.1.-
   kdo2-lipid iva + Dodecanoyl-ACP => Lauroyl-KDO2-lipid IV(A) + ACP  (cytosol)
   Genes: peg.276

9. 2-Dehydro-3-deoxy-D-octonate-8-phosphate (rxn02331), EC 4.1.2.16
   H2O + Phosphoenolpyruvate + D-Arabinose5-phosphate => Phosphate + H+ + 3-Deoxy-D-manno-octulosonate8-phosphate  (cytosol)
   Genes: peg.3

10. 3-Deoxy-D-manno-octulosonate-8-phosphate 8-phosphohydrolase (rxn02404), EC 3.1.3.45
   H2O + 3-Deoxy-D-manno-octulosonate8-phosphate => Phosphate + H+ + KDO  (cytosol)
   Genes: peg.1556

11. CTP:3-deoxy-D-manno-octulosonate cytidylyltransferase (rxn02405), EC 2.7.7.38
   CTP + KDO => PPi + CMP-KDO  (cytosol)
   Genes: peg.226